Pathway: Carbon metabolism - Pseudomonas sp. 31-12
KEGG pathway pssz01200
Organism: Pseudomonas sp. 31-12 (Prokaryotes > Bacteria > other Gammaproteobacteria > Pseudomonas)
Derived from the reference map by orthology, which does not show that the pathway is active here.
Only part of this genome's gene assignments is listed here.
Class: Pathway map

Carbon metabolism is the most basic aspect of life. This map presents an overall view of central carbon metabolism, where the number of carbons is shown for each compound denoted by a circle, excluding a cofactor (CoA, CoM, THF, or THMPT) that is replaced by an asterisk. The map contains carbon utilization pathways of glycolysis (map00010), pentose phosphate pathway (map00030), and citrate cycle (map00020), and six known carbon fixation pathways (map00710 and map00720) as well as some pathways of methane metabolism (map00680). The six carbon fixation pathways are: (1) reductive pentose phosphate cycle (Calvin cycle) in plants and cyanobacteria that perform oxygenic photosynthesis, (2) reductive citrate cycle in photosynthetic green sulfur bacteria and some chemolithoautotrophs, (3) 3-hydroxypropionate bi-cycle in photosynthetic green nonsulfur bacteria, two variants of 4-hydroxybutyrate pathways in Crenarchaeota called (4) hydroxypropionate-hydroxybutyrate cycle and (5) dicarboxylate-hydroxybutyrate cycle, and (6) reductive acetyl-CoA pathway in methanogenic bacteria.

Citrate cycle, first carbon oxidation, oxaloacetate => 2-oxoglutarate (module M00010, complete in this genome):
Step 1: Oxaloacetate + Acetyl-CoA <=> Citrate. Citrate + CoA <=> Acetyl-CoA + H2O + Oxaloacetate (R00351, EC 2.3.3.5). Catalysed by 2-methylcitrate synthase: DJ564_10345.
Step 2: Citrate => Isocitrate. Citrate <=> cis-Aconitate + H2O (R01325, EC 4.2.1.3). Catalysed by aconitate hydratase 2 / 2-methylisocitrate dehydratase: acnB (DJ564_14275). Then: Isocitrate <=> cis-Aconitate + H2O (R01900, EC 4.2.1.3). Catalysed by aconitate hydratase 2 / 2-methylisocitrate dehydratase: acnB. Alternatively: Citrate <=> Isocitrate (R01324, EC 4.2.1.3). Catalysed by aconitate hydratase 2 / 2-methylisocitrate dehydratase: acnB.
Step 3: Isocitrate => 2-Oxoglutarate. Reaction R01899 then R00268 or R00267 or R00709.

Pentose phosphate pathway, oxidative phase, glucose-6P => ribulose-5P (module M00006, partly present):
Step 1: beta-D-Glucose 6-phosphate => D-Glucono-1,5-lactone 6-phosphate. Reaction R02736 or R10907.
Step 2: D-Glucono-1,5-lactone 6-phosphate => 6-Phospho-D-gluconate. D-Glucono-1,5-lactone 6-phosphate + H2O <=> 6-Phospho-D-gluconate (R02035, EC 3.1.1.31). Catalysed by 6-phosphogluconolactonase: pgl (DJ564_25280).
Step 3: 6-Phospho-D-gluconate => D-Ribulose 5-phosphate. 6-Phospho-D-gluconate + NADP+ <=> D-Ribulose 5-phosphate + CO2 + NADPH + H+ (R01528, EC 1.1.1.44). Catalysed by 6-phosphogluconate dehydrogenase: gnd (DJ564_15345). Alternatively: 6-Phospho-D-gluconate + NAD+ <=> D-Ribulose 5-phosphate + CO2 + NADH + H+ (R10221, EC 1.1.1.343). Catalysed by 6-phosphogluconate dehydrogenase: gnd.

Glycine cleavage system (module M00621, partly present):
Step 1: Glycine + Lipoylprotein => [Protein]-S8-aminomethyldihydrolipoyllysine + CO2. Reaction R03425.
Step 2: [Protein]-S8-aminomethyldihydrolipoyllysine + Tetrahydrofolate <=> Dihydrolipoylprotein + 5,10-Methylenetetrahydrofolate + Ammonia (R04125, EC 2.1.2.10). Catalysed by glycine cleavage system T protein (aminomethyltransferase): gcvT (DJ564_31235).
Step 3: Dihydrolipoylprotein => Lipoylprotein. Dihydrolipoylprotein + NAD+ <=> Lipoylprotein + NADH + H+ (R03815, EC 1.8.1.4). Catalysed by dihydrolipoyl dehydrogenase: lpdA (DJ564_00750), lpdA (DJ564_09575), lpdA (DJ564_13950).
Step 4: From the substrate of step 2: Glycine + Tetrahydrofolate => Ammonia + 5,10-Methylenetetrahydrofolate. Glycine + Tetrahydrofolate + NAD+ <=> 5,10-Methylenetetrahydrofolate + Ammonia + CO2 + NADH + H+ (R01221, EC 1.4.1.27). Catalysed by dihydrolipoyl dehydrogenase: lpdA; glycine cleavage system T protein (aminomethyltransferase): gcvT; glycine cleavage system H protein: gcvH (DJ564_25450), gcvH (DJ564_31230).

Further reactions:
- Acetyl-CoA => Malonyl-CoA. ATP + Acetyl-CoA + HCO3- <=> ADP + Orthophosphate + Malonyl-CoA (R00742, EC 6.4.1.2). Catalysed by acetyl-CoA carboxylase, biotin carboxylase subunit: accC (DJ564_04210); acetyl-CoA carboxylase carboxyl transferase subunit beta: DJ564_21735.
- 3-Hydroxypropionyl-CoA => Propenoyl-CoA. 3-Hydroxypropionyl-CoA <=> Propenoyl-CoA + H2O (R03045, EC 4.2.1.17). Catalysed by 3-hydroxyacyl-CoA dehydrogenase / enoyl-CoA hydratase / 3-hydroxybutyryl-CoA epimerase / enoyl-CoA isomerase: fadB (DJ564_10805).
- Succinate <=> Fumarate. Quinone + Succinate <=> Hydroquinone + Fumarate (R02164, EC 1.3.5.1). Catalysed by succinate dehydrogenase iron-sulfur subunit: sdhB (DJ564_09560).
- Crotonoyl-CoA <=> (S)-3-Hydroxybutanoyl-CoA. (S)-3-Hydroxybutanoyl-CoA <=> Crotonoyl-CoA + H2O (R03026, EC 4.2.1.17). Catalysed by 3-hydroxyacyl-CoA dehydrogenase / enoyl-CoA hydratase / 3-hydroxybutyryl-CoA epimerase / enoyl-CoA isomerase: fadB.
- (S)-3-Hydroxybutanoyl-CoA <=> Acetoacetyl-CoA. (S)-3-Hydroxybutanoyl-CoA + NAD+ <=> Acetoacetyl-CoA + NADH + H+ (R01975, EC 1.1.1.35). Catalysed by 3-hydroxyacyl-CoA dehydrogenase / enoyl-CoA hydratase / 3-hydroxybutyryl-CoA epimerase / enoyl-CoA isomerase: fadB.
- Phosphoenolpyruvate => Oxaloacetate. Orthophosphate + Oxaloacetate <=> H2O + Phosphoenolpyruvate + CO2 (R00345, EC 4.1.1.31). Catalysed by phosphoenolpyruvate carboxylase: DJ564_06615.
- 3-Phospho-D-glycerate <=> 3-Phospho-D-glyceroyl phosphate. ATP + 3-Phospho-D-glycerate <=> ADP + 3-Phospho-D-glyceroyl phosphate (R01512, EC 2.7.2.3). Catalysed by phosphoglycerate kinase: pgk (DJ564_30380).
- 3-Phospho-D-glyceroyl phosphate <=> D-Glyceraldehyde 3-phosphate. D-Glyceraldehyde 3-phosphate + Orthophosphate + NAD+ <=> 3-Phospho-D-glyceroyl phosphate + NADH + H+ (R01061, EC 1.2.1.12). Catalysed by glyceraldehyde 3-phosphate dehydrogenase (phosphorylating): DJ564_10880.
- Pyruvate => Oxaloacetate. ATP + Pyruvate + HCO3- <=> ADP + Orthophosphate + Oxaloacetate (R00344, EC 6.4.1.1). Catalysed by pyruvate carboxylase subunit B: oadA (DJ564_00570).
- Phosphoenolpyruvate => Pyruvate. ATP + Pyruvate <=> ADP + Phosphoenolpyruvate (R00200, EC 2.7.1.40). Catalysed by pyruvate kinase: pyk (DJ564_09440), pyk (DJ564_25780).
- 3-Oxopropanoate => Acetyl-CoA. 3-Oxopropanoate + CoA + NAD+ <=> Acetyl-CoA + CO2 + NADH + H+ (R00705, EC 1.2.1.18, 1.2.1.27). Catalysed by malonate-semialdehyde dehydrogenase (acetylating) / methylmalonate-semialdehyde dehydrogenase: mmsA (DJ564_04475), mmsA (DJ564_04545), mmsA (DJ564_13245).
- 3-Oxopropanoate => Acetyl-CoA. 3-Oxopropanoate + CoA + NADP+ <=> Acetyl-CoA + CO2 + NADPH + H+ (R00706, EC 1.2.1.18). Catalysed by malonate-semialdehyde dehydrogenase (acetylating) / methylmalonate-semialdehyde dehydrogenase: mmsA.
- O-Phospho-L-serine => L-Serine. O-Phospho-L-serine + H2O <=> L-Serine + Orthophosphate (R00582, EC 3.1.3.3). Catalysed by phosphoserine phosphatase: serB (DJ564_03575); phosphoserine / homoserine phosphotransferase: thrH (DJ564_10305).
- 2-Methylcitrate => 2-Methyl-trans-aconitate. 2-Methylcitrate <=> 2-Methyl-trans-aconitate + H2O (R11263, EC 4.2.1.117). Catalysed by 2-methylcitrate dehydratase (2-methyl-trans-aconitate forming): acnD (DJ564_10350).
- 2-Methyl-trans-aconitate <=> (Z)-But-2-ene-1,2,3-tricarboxylate (R11264, EC 5.3.3.-). Catalysed by 2-methylaconitate isomerase: prpF (DJ564_10355).
- (Z)-But-2-ene-1,2,3-tricarboxylate <=> (2S,3R)-3-Hydroxybutane-1,2,3-tricarboxylate. (2S,3R)-3-Hydroxybutane-1,2,3-tricarboxylate <=> (Z)-But-2-ene-1,2,3-tricarboxylate + H2O (R04425, EC 4.2.1.99). Catalysed by aconitate hydratase 2 / 2-methylisocitrate dehydratase: acnB.
- Pyruvate => Acetyl-CoA. Pyruvate + CoA + NAD+ <=> Acetyl-CoA + CO2 + NADH + H+ (R00209, EC 1.2.1.104). Catalysed by pyruvate dehydrogenase E1 component: aceE (DJ564_03350); dihydrolipoyl dehydrogenase: lpdA.
- 2-Oxoglutarate => Succinyl-CoA. 2-Oxoglutarate + CoA + NAD+ <=> Succinyl-CoA + CO2 + NADH + H+ (R08549, EC 1.2.1.105). Catalysed by dihydrolipoyl dehydrogenase: lpdA.
- L-Serine => Ammonia + Pyruvate. L-Serine <=> Pyruvate + Ammonia (R00220, EC 4.3.1.19). Catalysed by threonine dehydratase: ilvA (DJ564_15515), ilvA (DJ564_30995).
- Formaldehyde => Formate. S-Formylglutathione + H2O <=> Formate + Glutathione (R00527, EC 3.1.2.12). Catalysed by S-formylglutathione hydrolase: fghA (DJ564_06915).
- Formaldehyde => Formate. Formaldehyde + NAD+ + H2O <=> Formate + NADH + H+ (R00604, EC 1.2.1.46). Catalysed by glutathione-independent formaldehyde dehydrogenase: fdhA (DJ564_30050).

Modules complete in this genome:
- Citrate cycle, first carbon oxidation, oxaloacetate => 2-oxoglutarate (M00010)
- Citrate cycle, second carbon oxidation, 2-oxoglutarate => oxaloacetate (M00011)
- Methylcitrate cycle (M00982)
